Lactobacillus sp. UMNPBX16 (Tjmoutinho/Lactobacillus): Arginine and proline metabolism
Organism: Lactobacillus sp. UMNPBX16
11 reactions and 8 genes.
The model file names no subsystems; reactions are grouped by the subsystem or pathway that their identifiers have in BiGG, VMH, KEGG or MetaCyc, so a group may be only a fragment of its pathway.

- H2O + H+ + Creatinine <=> NH3 + N-Methylhydantoin in the cytosol. Creatinine iminohydrolase (EC 3.5.4.1, 3.5.4.21), encoded by 2042031_._3_._peg_._1831.
- NH3 + 2,5-Dioxopentanoate => H2O + H+ + 1-Pyrroline-4-hydroxy-2-carboxylate in the cytosol. 1-Pyrroline-4-hydroxy-2-carboxylate aminohydrolase (decyclizing) (EC 3.5.4.22), encoded by 2042031_._3_._peg_._1833.
- L-Glutamate5-semialdehyde => H2O + H+ + 1-Pyrroline-5-carboxylate in the cytosol. L-glutamate 5-semialdehyde dehydratase (spontaneous), no gene assigned.
- H2O + NADP + gamma-glutamyl-gamma-butyraldehyde => NADPH + 2 H+ + gamma-Glutamyl-GABA in the cytosol. gamma-glutamyl-gamma aminobutyric acid dehydrogenase (EC 1.2.1.-), encoded by 2042031_._3_._peg_._1498.
- H2O + L-Arginine => NH3 + Citrulline in the cytosol. L-Arginine iminohydrolase (EC 3.5.3.6), encoded by 2042031_._3_._peg_._1264 or 2042031_._3_._peg_._1264.
- H2O + N-Acetylornithine <=> Acetate + Ornithine in the cytosol. N2-Acetyl-L-ornithine amidohydrolase (EC 3.5.1.14, 3.5.1.16), encoded by 2042031_._3_._peg_._2042.
- Ornithine + H+ => CO2 + Putrescine in the cytosol. L-ornithine carboxy-lyase (putrescine-forming) (EC 4.1.1.17), encoded by 2042031_._3_._peg_._1778 or 2042031_._3_._peg_._1492.
- Ornithine + Carbamoylphosphate => Phosphate + H+ + Citrulline in the cytosol. Carbamoyl-phosphate:L-ornithine carbamoyltransferase (EC 2.1.3.3), encoded by 2042031_._3_._peg_._1263.
- H2O + NAD + 4-Aminobutanal => NADH + 2 H+ + GABA in the cytosol. 4-aminobutanal:NAD+ 1-oxidoreductase (EC 1.2.1.-, 1.2.1.19, 1.2.1.3), encoded by 2042031_._3_._peg_._1498.
- H2O + NAD + gamma-glutamyl-gamma-butyraldehyde => NADH + 2 H+ + gamma-Glutamyl-GABA in the cytosol. rxn05126 (EC 1.2.1.-), encoded by 2042031_._3_._peg_._1498.
- 2 H2O + 2 H+ + N2-Succinyl-L-arginine => CO2 + 2 NH3 + N2-Succinyl-L-ornithine in the cytosol. N2-succinyl-L-arginine iminohydrolase (decarboxylating) (EC 2.6.1.69, 3.5.3.23), encoded by 2042031_._3_._peg_._1264.

Genes: 2042031_._3_._peg_._1831, 2042031_._3_._peg_._1778, 2042031_._3_._peg_._1492, 2042031_._3_._peg_._1833, 2042031_._3_._peg_._1498, 2042031_._3_._peg_._1264, 2042031_._3_._peg_._2042, 2042031_._3_._peg_._1263